Thiamine metabolism in Homo sapiens
Subsystem of blankName (saracardoso/Metabolic_Models), a genome-scale metabolic model of Homo sapiens. It holds 6 reactions and 3 genes.

reaction | equation | compartment | EC | gene rule | PMID
MAR08744 | H2O + thiamin-PP → H+ + Pi + thiamin-P | mitochondria | - | NTPCR | - Closed in the default model.
MAR04204 | ATP + thiamin → AMP + H+ + thiamin-PP | cytosol | 2.7.6.2 | TPK1 | -
MAR04206 | ATP + thiamin-PP → ADP + thiamin-PPP | cytosol | 2.7.6.2 | TPK1 | - Closed in the default model.
MAR04207 | H2O + thiamin-PPP → H+ + Pi + thiamin-PP | cytosol | 3.6.1.28 | THTPA | - Closed in the default model.
MAR04208 | H2O + thiamin-PP → H+ + Pi + thiamin-P | cytosol | 3.6.1.15 | NTPCR | - Closed in the default model.
MAR08748 | H2O + thiamin-P → Pi + thiamin | cytosol | - | - | - Closed in the default model.